One subsystem of 412419.20 (emmamglass/PATHGENN), a genome-scale metabolic model of Borrelia duttonii Ly: 6 reactions and 7 genes.
The model file names no subsystems; reactions are grouped by the subsystem or pathway that their identifiers have in BiGG, VMH, KEGG or MetaCyc, so a group may be only a fragment of its pathway.
Gene identifiers with a prefix, such as slac:SKTS_14590, appear to be sequence matches in KEGG and can belong to other species.

reaction | equation | compartment | EC | gene rule | PMID
Udp-N-Acetylmuramoyl-L-Alanyl-D-Glutamyl-L-Lysine:Alanyl-D-Alanine Ligase (Adp-Forming) | UDP-N-acetylmuramoyl-L-alanyl-D-glutamyl-L-lysine + ATP + Ala-Ala ⇌ UDP-N-acetylmuramoyl-L-alanyl-D-glutamyl-L-lysyl-D-alanyl-D-alanine + ADP + Phosphate + H+ | cytosol | 6.3.2.10 | slac:SKTS_14590 or bdu:BDU_307 or hmo:HM1_1592 or halk:CUU95_12670 | -
Undecaprenyl-diphosphate phosphohydrolase | Bactoprenyl diphosphate + H2O → Phosphate + 2 H+ + Undecaprenylphosphate | cytosol | 3.6.1.27 | bdu:BDU_261 | -
Udpmurac(Oyl-L-Ala-D-Gamma-Glu-L-Lys-D-Ala-D-Ala):Undecaprenyl-Phosphate Phospho-N-Acetylmuramoyl-Pentapeptide-Transferase | Undecaprenylphosphate + UDPMurAc(oyl-L-Ala-D-gamma-Glu-L-Lys-D-Ala-D-Ala) ⇌ MurAc(oyl-L-Ala-D-gamma-Glu-L-Lys-D-Ala-D-Ala)-diphospho- undecaprenol + UMP | cytosol | 2.7.8.13 | bdu:BDU_306 | -
Udp-N-Acetylmuramoyl-L-Alanyl-Gamma-D-Glutamyl-Meso-2,6-Diaminopimeloyl-D-Alanyl-D-Alanine:Undecaprenyl-Phosphate Phospho-N-Acetylmuramoyl-Pentapeptide-Transferase | Undecaprenylphosphate + UDP-N-acetylmuramoyl-L-alanyl-D-glutamyl-6-carboxy-L-lysyl-D-alanyl- D-alanine ⇌ Undecaprenyl-diphospho-N-acetylmuramoyl-L-alanyl-D-glutamyl-meso-2-6-diaminopimeloyl-D-alanyl-D-alanine + UMP | cytosol | 2.7.8.13 | bdu:BDU_306 | -
Udp-N-Acetyl-D-Glucosamine:Undecaprenyl-Diphospho-N-Acetylmuramoyl-L-Alanyl-Gamma-D-Glutamyl-Meso-2,6-Diaminopimeloyl-D-Alanyl-D-Alanine 4-Beta-N-Acetylglucosaminlytransferase | Undecaprenyl-diphospho-N-acetylmuramoyl-L-alanyl-D-glutamyl-meso-2-6-diaminopimeloyl-D-alanyl-D-alanine + UDP-N-acetylglucosamine ⇌ Undecaprenyl-diphospho-N-acetylmuramoyl--N-acetylglucosamine-L-ala-D-glu-meso-2-6-diaminopimeloyl-D-ala-D-ala + UDP | cytosol | 2.4.1.227 | bdu:BDU_771 | -
Udp-N-Acetyl-D-Glucosamine:N-Acetyl-Alpha-D-Muramyl(Oyl-L-Ala-Gamma-D-Glu-L-Lys-D-Ala-D-Ala)-Diphosphoundecaprenol 4-Beta-N-Acetylglucosaminlytransferase | UDP-N-acetylglucosamine + MurAc(oyl-L-Ala-D-gamma-Glu-L-Lys-D-Ala-D-Ala)-diphospho- undecaprenol ⇌ Undecaprenyl-diphospho-N-acetylmuramoyl-(N-acetylglucosamine)-L-alanyl-gamma-D-glutamyl-L-lysyl-D-alanyl-D-alanine + UDP | cytosol | 2.4.1.227 | bdu:BDU_771 | -

Genes: slac:SKTS_14590, bdu:BDU_307, hmo:HM1_1592, halk:CUU95_12670, bdu:BDU_306, bdu:BDU_261, bdu:BDU_771

Subsystem: Peptidoglycan biosynthesis